One subsystem of Staphylococcus_aureus_subsp._aureus_USA300_TCH1516_GCF_000017085.1 (wupeng1998/PEAR), a genome-scale metabolic model of Staphylococcus aureus subsp. aureus USA300: 3 reactions and 1 gene.
The model file names no subsystems; reactions are grouped by the subsystem or pathway that their identifiers have in BiGG, VMH, KEGG or MetaCyc, so a group may be only a fragment of its pathway.

reaction | equation | compartment | EC | gene rule | PMID
Hydroxyacylglutathione hydrolase | H2O + (R)-S-Lactoylglutathione -> Reduced glutathione + H+ + D-Lactate | cytosol | 3.1.2.6 | WP_000076404.1 | -
Aminoacetone:oxygen oxidoreductase(deaminating)(flavin-containing) | Aminoacetone + H2O + O2 -> Hydrogen peroxide + Methylglyoxal + Ammonium | cytosol | 1.4.3.21, 1.4.3.4, 1.4.3.6 | none (spontaneous) | -
L-Lactaldehyde:NADP+ 1-oxidoreductase | H+ + Methylglyoxal + NADPH -> L-Lactaldehyde + NADP+ | cytosol | 1.1.1.283, 1.2.1.49 | none (spontaneous) | -

Subsystem: Methylglyoxal Metabolism